Pathway: Biosynthesis of cofactors - Rhizobium etli CFN 42 (part 2 of 2)
KEGG pathway ret01240
Organism: Rhizobium etli CFN 42 (Prokaryotes > Bacteria > Alphaproteobacteria > Rhizobium)
The steps and any description are KEGG's general ones. This genome's genes are matched to them by orthology.

Riboflavin biosynthesis, plants and bacteria, GTP => riboflavin/FMN/FAD (module M00125, partly present)
2. 2,5-Diamino-6-(5-phospho-D-ribosylamino)pyrimidin-4(3H)-one => 5-Amino-6-(5'-phosphoribosylamino)uracil. 2,5-Diamino-6-(5-phospho-D-ribosylamino)pyrimidin-4(3H)-one + H2O <=> 5-Amino-6-(5'-phosphoribosylamino)uracil + Ammonia (R03459, EC 3.5.4.26). Catalysed by diaminohydroxyphosphoribosylaminopyrimidine deaminase / 5-amino-6-(5-phosphoribosylamino)uracil reductase: ribD (RHE_CH01510).
3. 5-Amino-6-(5'-phosphoribosylamino)uracil => 5-Amino-6-(5'-phospho-D-ribitylamino)uracil. 5-Amino-6-(5'-phospho-D-ribitylamino)uracil + NADP+ <=> 5-Amino-6-(5'-phosphoribosylamino)uracil + NADPH + H+ (R03458, EC 1.1.1.193). Catalysed by diaminohydroxyphosphoribosylaminopyrimidine deaminase / 5-amino-6-(5-phosphoribosylamino)uracil reductase: ribD.
4. 5-Amino-6-(5'-phospho-D-ribitylamino)uracil => 5-Amino-6-(1-D-ribitylamino)uracil. Reaction R07280. No gene is listed for this step.
5. New starting compound: D-Ribulose 5-phosphate => L-3,4-Dihydroxybutan-2-one 4-phosphate. D-Ribulose 5-phosphate <=> L-3,4-Dihydroxybutan-2-one 4-phosphate + Formate (R07281, EC 4.1.99.12). Catalysed by 3,4-dihydroxy 2-butanone 4-phosphate synthase / GTP cyclohydrolase II: RHE_PD00121.
6. 5-Amino-6-(1-D-ribitylamino)uracil + L-3,4-Dihydroxybutan-2-one 4-phosphate => 6,7-Dimethyl-8-(D-ribityl)lumazine. 5-Amino-6-(1-D-ribitylamino)uracil + L-3,4-Dihydroxybutan-2-one 4-phosphate <=> 6,7-Dimethyl-8-(D-ribityl)lumazine + 2 H2O + Orthophosphate (R04457, EC 2.5.1.78). Catalysed by 6,7-dimethyl-8-ribityllumazine synthase: ribH1 (RHE_CH01525), ribH2 (RHE_CH02688).
7. 6,7-Dimethyl-8-(D-ribityl)lumazine => Riboflavin. 2 6,7-Dimethyl-8-(D-ribityl)lumazine <=> Riboflavin + 5-Amino-6-(1-D-ribitylamino)uracil (R00066, EC 2.5.1.9). Catalysed by riboflavin synthase: ribE (RHE_CH01511).
8. Riboflavin => FMN. ATP + Riboflavin <=> ADP + FMN (R00549, EC 2.7.1.26). Catalysed by riboflavin kinase / FMN adenylyltransferase: ribF (RHE_CH00831).
9. FMN => FAD. ATP + FMN <=> Diphosphate + FAD (R00161, EC 2.7.7.2). Catalysed by riboflavin kinase / FMN adenylyltransferase: ribF.

Pimeloyl-ACP biosynthesis, BioC-BioH pathway, malonyl-ACP => pimeloyl-ACP (module M00572, partly present)
1. Malonyl-[acyl-carrier protein] => Malonyl-[acp] methyl ester. Reaction R09543. No gene is listed for this step.
2. Malonyl-[acp] methyl ester => 3-Ketoglutaryl-[acp] methyl ester. Malonyl-[acp] methyl ester + Malonyl-[acyl-carrier protein] <=> 3-Ketoglutaryl-[acp] methyl ester + CO2 + Acyl-carrier protein (R10115, EC 2.3.1.179, 2.3.1.41). Catalysed by 3-oxoacyl-[acyl-carrier-protein] synthase I: fabB (RHE_CH00108); 3-oxoacyl-[acyl-carrier-protein] synthase II: fabF1 (RHE_CH01445), fabF2 (RHE_CH02120), RHE_CH02475, RHE_CH02476.
3. 3-Ketoglutaryl-[acp] methyl ester => 3-Hydroxyglutaryl-[acp] methyl ester. 3-Ketoglutaryl-[acp] methyl ester + NADPH + H+ <=> 3-Hydroxyglutaryl-[acp] methyl ester + NADP+ (R10116, EC 1.1.1.100). Catalysed by 3-oxoacyl-[acyl-carrier protein] reductase: RHE_CH01047, RHE_CH01307, fabG2 (RHE_CH01443), RHE_CH03352, RHE_CH03862, RHE_PE00207, RHE_PF00144.
4. 3-Hydroxyglutaryl-[acp] methyl ester => Enoylglutaryl-[acp] methyl ester. 3-Hydroxyglutaryl-[acp] methyl ester <=> Enoylglutaryl-[acp] methyl ester + H2O (R10117, EC 4.2.1.59). Catalysed by 3-hydroxyacyl-[acyl-carrier-protein] dehydratase: fabZ (RHE_CH01922), RHE_CH02477.
5. Enoylglutaryl-[acp] methyl ester => Glutaryl-[acp] methyl ester. Enoylglutaryl-[acp] methyl ester + NADPH + H+ <=> Glutaryl-[acp] methyl ester + NADP+ (R10118, EC 1.3.1.10). Catalysed by enoyl-[acyl-carrier protein] reductase I: fabI1 (RHE_CH00109), fabI2 (RHE_CH00938).
6. Glutaryl-[acp] methyl ester => 3-Ketopimeloyl-[acp] methyl ester. Glutaryl-[acp] methyl ester + Malonyl-[acyl-carrier protein] <=> 3-Ketopimeloyl-[acp] methyl ester + CO2 + Acyl-carrier protein (R10119, EC 2.3.1.179, 2.3.1.41). Catalysed by 3-oxoacyl-[acyl-carrier-protein] synthase I: fabB; 3-oxoacyl-[acyl-carrier-protein] synthase II: fabF1, fabF2, RHE_CH02475, RHE_CH02476.
7. 3-Ketopimeloyl-[acp] methyl ester => 3-Hydroxypimeloyl-[acp] methyl ester. 3-Ketopimeloyl-[acp] methyl ester + NADPH + H+ <=> 3-Hydroxypimeloyl-[acp] methyl ester + NADP+ (R10120, EC 1.1.1.100). Catalysed by 3-oxoacyl-[acyl-carrier protein] reductase: RHE_CH01047, RHE_CH01307, fabG2, RHE_CH03352, RHE_CH03862, RHE_PE00207, RHE_PF00144.
8. 3-Hydroxypimeloyl-[acp] methyl ester => Enoylpimeloyl-[acp] methyl ester. 3-Hydroxypimeloyl-[acp] methyl ester <=> Enoylpimeloyl-[acp] methyl ester + H2O (R10121, EC 4.2.1.59). Catalysed by 3-hydroxyacyl-[acyl-carrier-protein] dehydratase: fabZ, RHE_CH02477.
9. Enoylpimeloyl-[acp] methyl ester => Pimeloyl-[acyl-carrier protein] methyl ester. Enoylpimeloyl-[acp] methyl ester + NADPH + H+ <=> Pimeloyl-[acyl-carrier protein] methyl ester + NADP+ (R10122, EC 1.3.1.10). Catalysed by enoyl-[acyl-carrier protein] reductase I: fabI1, fabI2.
10. Pimeloyl-[acyl-carrier protein] methyl ester => Pimeloyl-[acyl-carrier protein]. Reaction R09725. No gene is listed for this step.

De novo pyrimidine biosynthesis, glutamine (+ PRPP) => UMP (module M00051, partly present)
1. L-Glutamine => Carbamoyl phosphate. 2 ATP + L-Glutamine + HCO3- + H2O <=> 2 ADP + Orthophosphate + L-Glutamate + Carbamoyl phosphate (R00575, EC 6.3.5.5). Catalysed by carbamoyl-phosphate synthase large subunit: carB (RHE_CH02966); carbamoyl-phosphate synthase small subunit: carA (RHE_CH02957).
2. Carbamoyl phosphate => N-Carbamoyl-L-aspartate. Carbamoyl phosphate + L-Aspartate <=> Orthophosphate + N-Carbamoyl-L-aspartate (R01397, EC 2.1.3.2). Catalysed by aspartate carbamoyltransferase catalytic subunit: pyrB (RHE_CH01642).
3. N-Carbamoyl-L-aspartate => (S)-Dihydroorotate. (S)-Dihydroorotate + H2O <=> N-Carbamoyl-L-aspartate (R01993, EC 3.5.2.3). Catalysed by dihydroorotase: pyrC (RHE_CH00469), RHE_CH01641, RHE_PE00295.
4. (S)-Dihydroorotate => Orotate. (S)-Dihydroorotate + Quinone <=> Orotate + Hydroquinone (R01868, EC 1.3.5.2). Catalysed by dihydroorotate dehydrogenase: pyrD (RHE_CH00540).
5. Orotate + 5-Phospho-alpha-D-ribose 1-diphosphate => Orotidine 5'-phosphate. Orotidine 5'-phosphate + Diphosphate <=> Orotate + 5-Phospho-alpha-D-ribose 1-diphosphate (R01870, EC 2.4.2.10). Catalysed by orotate phosphoribosyltransferase: pyrE (RHE_CH00474).
6. Orotidine 5'-phosphate => UMP. Orotidine 5'-phosphate <=> UMP + CO2 (R00965, EC 4.1.1.23). Catalysed by orotidine-5'-phosphate decarboxylase: pyrF (RHE_CH00314).

Ubiquinone biosynthesis, prokaryotes, chorismate (+ polyprenyl-PP) => ubiquinol (module M00117, partly present)
1. Chorismate <=> 4-Hydroxybenzoate. Reaction R01302. No gene is listed for this step.
2. 4-Hydroxybenzoate + all-trans-Polyprenyl diphosphate => 4-Hydroxy-3-polyprenylbenzoate. all-trans-Polyprenyl diphosphate + 4-Hydroxybenzoate <=> 4-Hydroxy-3-polyprenylbenzoate + Diphosphate (R05000, EC 2.5.1.39). Catalysed by 4-hydroxybenzoate polyprenyltransferase: ubiA (RHE_CH00895).
3. 4-Hydroxy-3-polyprenylbenzoate => 2-Polyprenylphenol. Reaction R04985. No gene is listed for this step.
4. 2-Polyprenylphenol => 2-Polyprenyl-6-hydroxyphenol. Reaction R08768. No gene is listed for this step.
5. 2-Polyprenyl-6-hydroxyphenol => 2-Polyprenyl-6-methoxyphenol. 2-Polyprenyl-6-hydroxyphenol + S-Adenosyl-L-methionine <=> 2-Polyprenyl-6-methoxyphenol + S-Adenosyl-L-homocysteine (R08769, EC 2.1.1.222). Catalysed by 2-polyprenyl-6-hydroxyphenyl methylase / 3-demethylubiquinone-9 3-methyltransferase: ubiG (RHE_CH03759).
6. 2-Polyprenyl-6-methoxyphenol => 2-Methoxy-6-all-trans-polyprenyl-1,4-benzoquinol. 2-Polyprenyl-6-methoxyphenol + Oxygen <=> 2-Methoxy-6-all-trans-polyprenyl-1,4-benzoquinol + H2O (R12658, EC 1.14.13.-). Catalysed by 2-octaprenyl-6-methoxyphenol hydroxylase: RHE_CH01962, RHE_CH03976.
7. 2-Methoxy-6-all-trans-polyprenyl-1,4-benzoquinol => 5-Methoxy-2-methyl-3-(all-trans-polyprenyl)benzene-1,4-diol. S-Adenosyl-L-methionine + 2-Methoxy-6-all-trans-polyprenyl-1,4-benzoquinol <=> S-Adenosyl-L-homocysteine + 5-Methoxy-2-methyl-3-(all-trans-polyprenyl)benzene-1,4-diol (R09737, EC 2.1.1.201). Catalysed by demethylmenaquinone methyltransferase / 2-methoxy-6-polyprenyl-1,4-benzoquinol methylase: ubiE (RHE_CH00354).
8. 5-Methoxy-2-methyl-3-(all-trans-polyprenyl)benzene-1,4-diol => 3-Demethylubiquinol. Reaction R12067. No gene is listed for this step.
9. 3-Demethylubiquinol => Ubiquinol. S-Adenosyl-L-methionine + 3-Demethylubiquinol <=> S-Adenosyl-L-homocysteine + Ubiquinol (R12657, EC 2.1.1.64). Catalysed by 2-polyprenyl-6-hydroxyphenyl methylase / 3-demethylubiquinone-9 3-methyltransferase: ubiG.

Pyridoxal phosphate biosynthesis, erythrose-4P => pyridoxal-P (module M00124, partly present)
1. D-Erythrose 4-phosphate <=> 4-Phospho-D-erythronate. Reaction R01825. No gene is listed for this step.
2. 4-Phospho-D-erythronate <=> 2-Oxo-3-hydroxy-4-phosphobutanoate. Reaction R04210. No gene is listed for this step.
3. 2-Oxo-3-hydroxy-4-phosphobutanoate <=> O-Phospho-4-hydroxy-L-threonine. O-Phospho-4-hydroxy-L-threonine + 2-Oxoglutarate <=> 2-Oxo-3-hydroxy-4-phosphobutanoate + L-Glutamate (R05085, EC 2.6.1.52). Catalysed by phosphoserine aminotransferase: serC (RHE_CH03455).
4. O-Phospho-4-hydroxy-L-threonine => 2-Amino-3-oxo-4-phosphonooxybutyrate. O-Phospho-4-hydroxy-L-threonine + NAD+ <=> 2-Amino-3-oxo-4-phosphonooxybutyrate + NADH + H+ (R05681, EC 1.1.1.262). Catalysed by 4-hydroxythreonine-4-phosphate dehydrogenase: pdxAch (RHE_CH01450).
5. 2-Amino-3-oxo-4-phosphonooxybutyrate => 3-Amino-2-oxopropyl phosphate. 2-Amino-3-oxo-4-phosphonooxybutyrate <=> 3-Amino-2-oxopropyl phosphate + CO2 (R07406, EC 1.1.1.262). Catalysed by 4-hydroxythreonine-4-phosphate dehydrogenase: pdxAch.
6. 3-Amino-2-oxopropyl phosphate => Pyridoxine phosphate. 3-Amino-2-oxopropyl phosphate + 1-Deoxy-D-xylulose 5-phosphate <=> Pyridoxine phosphate + Orthophosphate + 2 H2O (R05838, EC 2.6.99.2). Catalysed by pyridoxine 5-phosphate synthase: pdxJ (RHE_CH02769).
7. Pyridoxine phosphate => Pyridoxal phosphate. Pyridoxine phosphate + Oxygen <=> Hydrogen peroxide + Pyridoxal phosphate (R00278, EC 1.4.3.5). Catalysed by pyridoxamine 5'-phosphate oxidase: pdxH (RHE_CH00941), RHE_PF00007.

Thiamine biosynthesis, prokaryotes, AIR (+ DXP/glycine) => TMP/TPP (module M00895, partly present)
1. Sulfur-carrier protein => Adenylyl-[sulfur-carrier protein]. Reaction R07459. No gene is listed for this step.
2. Adenylyl-[sulfur-carrier protein] => Thiocarboxy-[sulfur-carrier protein]. Reaction R07461. No gene is listed for this step.
3. New starting compound: Glycine => Iminoglycine. Glycine + Oxygen <=> Iminoglycine + Hydrogen peroxide (R07463, EC 1.4.3.19). Catalysed by glycine oxidase: thiO (RHE_PB00081).
4. 1-Deoxy-D-xylulose 5-phosphate + Iminoglycine + Thiocarboxy-[sulfur-carrier protein] => 2-[(2R,5Z)-2-Carboxy-4-methylthiazol-5(2H)-ylidene]ethyl phosphate. 1-Deoxy-D-xylulose 5-phosphate + Iminoglycine + Thiocarboxy-[sulfur-carrier protein] <=> 2-[(2R,5Z)-2-Carboxy-4-methylthiazol-5(2H)-ylidene]ethyl phosphate + Sulfur-carrier protein + 2 H2O (R10247, EC 2.8.1.10). Catalysed by thiazole synthase: thiG (RHE_PB00080).
5. 2-[(2R,5Z)-2-Carboxy-4-methylthiazol-5(2H)-ylidene]ethyl phosphate => 2-(2-Carboxy-4-methylthiazol-5-yl)ethyl phosphate. Reaction R09977. No gene is listed for this step.
6. New starting compound: Aminoimidazole ribotide => 4-Amino-2-methyl-5-(phosphooxymethyl)pyrimidine. Aminoimidazole ribotide + S-Adenosyl-L-methionine <=> 4-Amino-2-methyl-5-(phosphooxymethyl)pyrimidine + 5'-Deoxyadenosine + L-Methionine + Formate + CO (R03472, EC 4.1.99.17). Catalysed by phosphomethylpyrimidine synthase: thiC (RHE_PB00082).
7. 4-Amino-2-methyl-5-(phosphooxymethyl)pyrimidine => 4-Amino-5-hydroxymethyl-2-methylpyrimidine diphosphate. ATP + 4-Amino-2-methyl-5-(phosphooxymethyl)pyrimidine <=> ADP + 4-Amino-5-hydroxymethyl-2-methylpyrimidine diphosphate (R04509, EC 2.7.4.7). Catalysed by hydroxymethylpyrimidine/phosphomethylpyrimidine kinase: thiD (RHE_PE00335).
8. 4-Amino-5-hydroxymethyl-2-methylpyrimidine diphosphate + 2-(2-Carboxy-4-methylthiazol-5-yl)ethyl phosphate => Thiamin monophosphate. 4-Amino-5-hydroxymethyl-2-methylpyrimidine diphosphate + 2-(2-Carboxy-4-methylthiazol-5-yl)ethyl phosphate <=> Thiamin monophosphate + Diphosphate + CO2 (R10712, EC 2.5.1.3). Catalysed by thiamine-phosphate pyrophosphorylase: thiEch (RHE_CH03527), thiEb (RHE_PB00079), thiEe (RHE_PE00336).
9. Thiamin monophosphate => Thiamin diphosphate. Reaction R00617. No gene is listed for this step.

Pantothenate biosynthesis, valine/L-aspartate => pantothenate (module M00119, partly present)
1. L-Valine <=> 3-Methyl-2-oxobutanoic acid. L-Valine + 2-Oxoglutarate <=> 3-Methyl-2-oxobutanoic acid + L-Glutamate (R01214, EC 2.6.1.42). Catalysed by branched-chain amino acid aminotransferase: ilvE1 (RHE_CH01190), ilvE2 (RHE_CH02730).
2. 3-Methyl-2-oxobutanoic acid => 2-Dehydropantoate. 5,10-Methylenetetrahydrofolate + 3-Methyl-2-oxobutanoic acid + H2O <=> Tetrahydrofolate + 2-Dehydropantoate (R01226, EC 2.1.2.11). Catalysed by 3-methyl-2-oxobutanoate hydroxymethyltransferase: RHE_PE00443, panB (RHE_PF00002).
3. 2-Dehydropantoate => (R)-Pantoate. (R)-Pantoate + NADP+ <=> 2-Dehydropantoate + NADPH + H+ (R02472, EC 1.1.1.169). Catalysed by 2-dehydropantoate 2-reductase: RHE_CH01710.
4. New starting compound: L-Aspartate => beta-Alanine. Reaction R00489. No gene is listed for this step.
5. (R)-Pantoate + beta-Alanine => Pantothenate. ATP + (R)-Pantoate + beta-Alanine <=> AMP + Diphosphate + Pantothenate (R02473, EC 6.3.2.1). Catalysed by pantoate--beta-alanine ligase: panC (RHE_PF00001).

Further reactions
  Demethylmenaquinol => Menaquinol. Demethylmenaquinol + S-Adenosyl-L-methionine <=> Menaquinol + S-Adenosyl-L-homocysteine (R09736, EC 2.1.1.163). Catalysed by demethylmenaquinone methyltransferase / 2-methoxy-6-polyprenyl-1,4-benzoquinol methylase: ubiE.
  Coproporphyrin III => Fe-coproporphyrin III. Fe-coproporphyrin III + 2 H+ <=> Coproporphyrin III + Fe2+ (R11329, EC 4.99.1.9). Catalysed by protoporphyrin/coproporphyrin ferrochelatase: hemH.
  Glycine => 5-Aminolevulinate. Succinyl-CoA + Glycine <=> 5-Aminolevulinate + CoA + CO2 (R00830, EC 2.3.1.37). Catalysed by 5-aminolevulinate synthase: hemAch (RHE_CH03846), hemAf (RHE_PF00489).
  Sirohydrochlorin => Siroheme. Siroheme + 2 H+ <=> Fe2+ + Sirohydrochlorin (R02864, EC 4.99.1.4). Catalysed by uroporphyrin-III C-methyltransferase / precorrin-2 dehydrogenase / sirohydrochlorin ferrochelatase: cysG.
  D-Glucose 1-phosphate => UDP-glucose. UTP + D-Glucose 1-phosphate <=> Diphosphate + UDP-glucose (R00289, EC 2.7.7.9). Catalysed by UTP--glucose-1-phosphate uridylyltransferase: exoN (RHE_CH03561).
  UDP-glucose => UDP-glucuronate. UDP-glucose + H2O + 2 NAD+ <=> UDP-glucuronate + 2 NADH + 2 H+ (R00286, EC 1.1.1.22). Catalysed by UDPglucose 6-dehydrogenase: rkpK (RHE_CH03238).
  L-Gulonate => L-Gulono-1,4-lactone. L-Gulono-1,4-lactone + H2O <=> L-Gulonate (R02933, EC 3.1.1.17). Catalysed by gluconolactonase: RHE_CH03704, RHE_PC00140, RHE_PF00485.
  Thiamin monophosphate => Thiamine. Thiamin monophosphate + H2O <=> Thiamine + Orthophosphate (R02135, EC 3.1.3.1). Catalysed by alkaline phosphatase: RHE_CH01592, phoA.
  Thiamine => Thiamin diphosphate. ATP + Thiamine <=> AMP + Thiamin diphosphate (R00619, EC 2.7.6.2). Catalysed by thiamine pyrophosphokinase: RHE_CH04030.
  3-Aminopropanal => beta-Alanine. 3-Aminopropanal + NAD+ + H2O <=> beta-Alanine + NADH + H+ (R00904, EC 1.2.1.3). Catalysed by aldehyde dehydrogenase (NAD+): RHE_PF00338, RHE_PF00359.
  Chorismate => 4-Amino-4-deoxychorismate. Chorismate + L-Glutamine <=> 4-Amino-4-deoxychorismate + L-Glutamate (R01716, EC 2.6.1.85). Catalysed by para-aminobenzoate synthetase component I: pabB (RHE_CH03550).
  4-Amino-4-deoxychorismate => 4-Aminobenzoate. 4-Amino-4-deoxychorismate <=> 4-Aminobenzoate + Pyruvate (R05553, EC 4.1.3.38). Catalysed by 4-amino-4-deoxychorismate lyase: RHE_CH03551.
  Phylloquinone => Phylloquinol. Phylloquinone + NADH + H+ <=> Phylloquinol + NAD+ (R03816, EC 1.6.5.2). Catalysed by NAD(P)H dehydrogenase (quinone): RHE_CH00277; NAD(P)H dehydrogenase (quinone): RHE_CH01029, RHE_CH02768.
  Heme => Heme O. Heme + H2O + trans,trans-Farnesyl diphosphate <=> Heme O + Diphosphate (R07411, EC 2.5.1.141). Catalysed by heme o synthase: ctaB (RHE_CH00954).
  Heme O => Heme A. Heme O + H2O + 2 Acceptor <=> Heme A + 2 Reduced acceptor (R07412, EC 1.17.99.9). Catalysed by heme a synthase: RHE_CH01565.
  GTP => 7,8-Dihydroneopterin 3'-triphosphate. GTP + H2O <=> 7,8-Dihydroneopterin 3'-triphosphate + Formate (R00424, EC 3.5.4.16). Catalysed by GTP cyclohydrolase IA: folE.
  7,8-Dihydroneopterin 3'-triphosphate => 6-Pyruvoyltetrahydropterin. 7,8-Dihydroneopterin 3'-triphosphate <=> 6-Pyruvoyltetrahydropterin + Triphosphate (R04286, EC 4.2.3.12). Catalysed by 6-pyruvoyltetrahydropterin/6-carboxytetrahydropterin synthase: exsC (RHE_CH03712).
  4-Methyl-5-(2-phosphooxyethyl)thiazole + 4-Amino-5-hydroxymethyl-2-methylpyrimidine diphosphate => Thiamin monophosphate. 4-Amino-5-hydroxymethyl-2-methylpyrimidine diphosphate + 4-Methyl-5-(2-phosphooxyethyl)thiazole <=> Diphosphate + Thiamin monophosphate (R03223, EC 2.5.1.3). Catalysed by thiamine-phosphate pyrophosphorylase: thiEch, thiEb, thiEe.
  Menaquinone => Menaquinol. Menaquinone + H+ + NADH <=> Menaquinol + NAD+ (R02964, EC 1.6.5.2). Catalysed by NAD(P)H dehydrogenase (quinone): RHE_CH00277; NAD(P)H dehydrogenase (quinone): RHE_CH01029, RHE_CH02768.
  NAD+ => NADP+. ATP + NAD+ <=> ADP + NADP+ (R00104, EC 2.7.1.23). Catalysed by NAD+ kinase: RHE_CH01651.
  Dihydrofolate <=> Folate. Dihydrofolate + NAD+ <=> Folate + NADH + H+ (R02235, EC 1.5.1.3). Catalysed by dihydrofolate reductase: folA.
  Folate => Tetrahydrofolate. Tetrahydrofolate + 2 NAD+ <=> Folate + 2 NADH + 2 H+ (R00937, EC 1.5.1.3). Catalysed by dihydrofolate reductase: folA.
  Tetrahydrofolate <=> THF-L-glutamate. ATP + Tetrahydrofolate + L-Glutamate <=> ADP + Orthophosphate + THF-L-glutamate (R00942, EC 6.3.2.17). Catalysed by dihydrofolate synthase / folylpolyglutamate synthase: folC.
  Folate => Tetrahydrofolate. Tetrahydrofolate + 2 NADP+ <=> Folate + 2 NADPH + 2 H+ (R00940, EC 1.5.1.3). Catalysed by dihydrofolate reductase: folA.
  Dihydrofolate <=> Folate. Dihydrofolate + NADP+ <=> Folate + NADPH + H+ (R02236, EC 1.5.1.3). Catalysed by dihydrofolate reductase: folA.
  UDP-glucuronate <=> UDP-D-galacturonate (R01385, EC 5.1.3.6). Catalysed by UDP-glucuronate 4-epimerase: lpsL (RHE_CH03247).
  Thiamine => 5-(2-Hydroxyethyl)-4-methylthiazole + 4-Amino-5-hydroxymethyl-2-methylpyrimidine. Thiamine + H2O <=> 4-Amino-5-hydroxymethyl-2-methylpyrimidine + 5-(2-Hydroxyethyl)-4-methylthiazole + H+ (R02133, EC 3.5.99.2). Catalysed by thiaminase (transcriptional activator TenA): RHE_CH00249.
  4-Amino-5-hydroxymethyl-2-methylpyrimidine => 4-Amino-2-methyl-5-(phosphooxymethyl)pyrimidine. ATP + 4-Amino-5-hydroxymethyl-2-methylpyrimidine <=> ADP + 4-Amino-2-methyl-5-(phosphooxymethyl)pyrimidine (R03471, EC 2.7.1.49). Catalysed by hydroxymethylpyrimidine/phosphomethylpyrimidine kinase: thiD.
  5-(2-Hydroxyethyl)-4-methylthiazole => 4-Methyl-5-(2-phosphooxyethyl)thiazole. ATP + 5-(2-Hydroxyethyl)-4-methylthiazole <=> ADP + 4-Methyl-5-(2-phosphooxyethyl)thiazole (R04448, EC 2.7.1.50). Catalysed by hydroxyethylthiazole kinase: thiM (RHE_PE00337).
  Enzyme N6-(dihydrolipoyl)lysine <=> Enzyme N6-(lipoyl)lysine. Enzyme N6-(dihydrolipoyl)lysine + NAD+ <=> Enzyme N6-(lipoyl)lysine + NADH + H+ (R07618, EC 1.8.1.4). Catalysed by dihydrolipoyl dehydrogenase: lpdAch1 (RHE_CH01938), lpdAch2 (RHE_CH03882), lpdAc (RHE_PC00073).
  L-Methionine => S-Adenosyl-L-methionine. Orthophosphate + Diphosphate + S-Adenosyl-L-methionine <=> ATP + L-Methionine + H2O (R00177, EC 2.5.1.6). Catalysed by S-adenosylmethionine synthetase: metK (RHE_CH00370).
  Nicotinamide => Nicotinate. Nicotinamide + H2O <=> Nicotinate + Ammonia (R01268, EC 3.5.1.19). Catalysed by nicotinamidase/pyrazinamidase: pncA (RHE_CH02821).
  Nicotinate => Nicotinate D-ribonucleotide. Nicotinate D-ribonucleotide + Diphosphate + ADP + Orthophosphate <=> Nicotinate + 5-Phospho-alpha-D-ribose 1-diphosphate + ATP + H2O + H+ (R01724, EC 6.3.4.21). Catalysed by nicotinate phosphoribosyltransferase: pncB (RHE_CH00181).
  Cob(I)alamin => Cobamide coenzyme. ATP + Cob(I)alamin <=> Triphosphate + Cobamide coenzyme (R01492, EC 2.5.1.17). Catalysed by cob(I)alamin adenosyltransferase: RHE_CH03790; cob(I)alamin adenosyltransferase: cobO.
  3-(4-Hydroxyphenyl)pyruvate => Homogentisate. 3-(4-Hydroxyphenyl)pyruvate + Oxygen <=> Homogentisate + CO2 (R02521, EC 1.13.11.27). Catalysed by 4-hydroxyphenylpyruvate dioxygenase: RHE_CH01745.
  L-Cysteine => [Enzyme]-S-sulfanylcysteine. [Enzyme]-cysteine + L-Cysteine <=> [Enzyme]-S-sulfanylcysteine + L-Alanine (R07460, EC 2.8.1.7). Catalysed by cysteine desulfurase: nifSch (RHE_CH02254), RHE_PD00222.
  Reduced FMN => Dimethylbenzimidazole. Reduced FMN + Oxygen <=> Dimethylbenzimidazole + D-Erythrose 4-phosphate + H2O (R09083, EC 1.13.11.79). Catalysed by 5,6-dimethylbenzimidazole synthase: RHE_CH02368.
  7,8-Dihydrobiopterin => Tetrahydrobiopterin. Tetrahydrobiopterin + NADP+ <=> 7,8-Dihydrobiopterin + NADPH + H+ (R11765, EC 1.5.1.3). Catalysed by dihydrofolate reductase: folA.
  THF-polyglutamate <=> THF-polyglutamate. ATP + THF-polyglutamate(n) + L-Glutamate <=> ADP + Orthophosphate + THF-polyglutamate(n+1) (R04241, EC 6.3.2.17). Catalysed by dihydrofolate synthase / folylpolyglutamate synthase: folC.

Modules complete in this genome
  Tetrahydrofolate biosynthesis, GTP => THF (M00126)
  Adenine ribonucleotide biosynthesis, IMP => ADP,ATP (M00049)
  Pyrimidine ribonucleotide biosynthesis, UMP => UDP/UTP,CDP/CTP (M00052)
  C1-unit interconversion, prokaryotes (M00140)
  NAD biosynthesis, aspartate => quinolinate => NAD (M00115)
  Glutathione biosynthesis, glutamate => glutathione (M00118)
  Coenzyme A biosynthesis, pantothenate => CoA (M00120)
  Lipoic acid biosynthesis, plants and bacteria, octanoyl-ACP => dihydrolipoyl-E2/H (M00881)
  Molybdenum cofactor biosynthesis, GTP => molybdenum cofactor (M00880)
  Cobalamin biosynthesis, aerobic, uroporphyrinogen III => precorrin 2 => cobyrinate a,c-diamide (M00925)
